Carnitine shuttle (cytosolic) in Homo sapiens
Subsystem of blankName (QuantitativeBiology/ai-hackathon-humangem), a genome-scale metabolic model of Homo sapiens. It holds 57 reactions and 3 genes.

reaction | equation | compartment | EC | gene rule | PMID
Acetyl-CoA:carnitine O-acetyltransferase | CoA + O-acetylcarnitine ⇌ acetyl-CoA + L-carnitine | cytosol | 2.3.1.21 | CPT1A or CPT1C or CPT1B | 14598172, 2351134, 6361812, 8132483
MAR00159 | butyryl-CoA + L-carnitine ⇌ CoA + O-butanoylcarnitine | cytosol | 2.3.1.21 | CPT1A or CPT1C or CPT1B | 12133002, 4475632, 5810070
MAR02594 | CoA + O-propanoylcarnitine ⇌ L-carnitine + propanoyl-CoA | cytosol | 2.3.1.21 | CPT1A or CPT1C or CPT1B | 12133002, 4475632, 5810070
palmitoyl-CoA:L-carnitine O-palmitoyltransferase | CoA + malonyl-carnitine ⇌ L-carnitine + malonyl-CoA | cytosol | 2.3.1.21 | CPT1A or CPT1C or CPT1B | 1735445, 1988962, 2355017, 6361812, 7892212
MAR02602 | CoA + dodecanoylcarnitine ⇌ lauroyl-CoA + L-carnitine | cytosol | 2.3.1.21 | CPT1A or CPT1C or CPT1B | 12828998, 9498103, 3955080
MAR02605 | CoA + tridecanoylcarnitine ⇌ L-carnitine + tridecanoyl-CoA | cytosol | 2.3.1.21 | CPT1A or CPT1C or CPT1B | -
MAR02608 | CoA + tetradecanoylcarnitine ⇌ L-carnitine + myristoyl-CoA | cytosol | 2.3.1.21 | CPT1A or CPT1C or CPT1B | -
MAR02611 | (9E)-tetradecenoyl-CoA + L-carnitine ⇌ CoA + tetradecenoylcarnitine(5) | cytosol | 2.3.1.21 | CPT1A or CPT1C or CPT1B | -
MAR02614 | (7Z)-tetradecenoyl-CoA + L-carnitine ⇌ CoA + tetradecenoylcarnitine(7) | cytosol | 2.3.1.21 | CPT1A or CPT1C or CPT1B | -
MAR02620 | 5-tetradecenoyl-CoA + L-carnitine ⇌ CoA + tetradecenoylcarnitine(9) | cytosol | 2.3.1.21 | CPT1A or CPT1C or CPT1B | -
MAR02623 | CoA + pentadecanoylcarnitine ⇌ L-carnitine + pentadecanoyl-CoA | cytosol | 2.3.1.21 | CPT1A or CPT1C or CPT1B | -
palmitoyl-CoA:L-carnitine O-palmitoyltransferase | CoA + L-palmitoylcarnitine ⇌ L-carnitine + palmitoyl-CoA | cytosol | 2.3.1.21 | CPT1A or CPT1C or CPT1B | 1735445, 1988962, 2355017, 6361812, 7892212, 14517221, 9691089, 11790793, 14711372, 11356169, 9344464
MAR02633 | 7-hexadecenoyl-CoA + L-carnitine ⇌ CoA + hexadecenoylcarnitine(9) | cytosol | 2.3.1.21 | CPT1A or CPT1C or CPT1B | -
palmitoyl-CoA:L-carnitine O-palmitoyltransferase | CoA + palmitoleoyl-carnitine ⇌ L-carnitine + palmitoleoyl-CoA | cytosol | 2.3.1.21 | CPT1A or CPT1C or CPT1B | 1735445, 1988962, 2355017, 6361812, 7892212
MAR02642 | CoA + heptadecanoylcarnitine ⇌ heptadecanoyl-CoA + L-carnitine | cytosol | 2.3.1.21 | CPT1A or CPT1C or CPT1B | -
MAR02648 | (10Z)-heptadecenoyl-CoA + L-carnitine ⇌ CoA + heptadecenoylcarnitine(7) | cytosol | 2.3.1.21 | CPT1A or CPT1C or CPT1B | -
MAR02651 | 9-heptadecenoyl-CoA + L-carnitine ⇌ CoA + heptadecenoylcarnitine(8) | cytosol | 2.3.1.21 | CPT1A or CPT1C or CPT1B | -
MAR02654 | CoA + stearoylcarnitine ⇌ L-carnitine + stearoyl-CoA | cytosol | 2.3.1.21 | CPT1A or CPT1C or CPT1B | -
MAR02657 | (13Z)-octadecenoyl-CoA + L-carnitine ⇌ CoA + octadecenoylcarnitine(5) | cytosol | 2.3.1.21 | CPT1A or CPT1C or CPT1B | -
MAR02660 | CoA + octadecenoylcarnitine(7) ⇌ cis-vaccenoyl-CoA + L-carnitine | cytosol | 2.3.1.21 | CPT1A or CPT1C or CPT1B | -
MAR02663 | CoA + L-oleoylcarnitine ⇌ L-carnitine + oleoyl-CoA | cytosol | 2.3.1.21 | CPT1A or CPT1C or CPT1B | 1735445, 1988962, 2355017, 6361812, 7892212
MAR02666 | (9E)-octadecenoyl-CoA + L-carnitine ⇌ (9E)-octadecenoylcarnitine + CoA | cytosol | 2.3.1.21 | CPT1A or CPT1C or CPT1B | -
MAR02669 | (7Z)-octadecenoyl-CoA + L-carnitine ⇌ CoA + octadecenoylcarnitine(11) | cytosol | 2.3.1.21 | CPT1A or CPT1C or CPT1B | -
MAR02672 | (6Z,9Z)-octadecadienoyl-CoA + L-carnitine ⇌ (6Z,9Z)-octadecadienoylcarnitine + CoA | cytosol | 2.3.1.21 | CPT1A or CPT1C or CPT1B | -
MAR02675 | CoA + nonadecanoylcarnitine ⇌ L-carnitine + nonadecanoyl-CoA | cytosol | 2.3.1.21 | CPT1A or CPT1C or CPT1B | -
MAR02678 | CoA + eicosanoylcarnitine ⇌ eicosanoyl-CoA + L-carnitine | cytosol | 2.3.1.21 | CPT1A or CPT1C or CPT1B | -
MAR02681 | (13Z)-eicosenoyl-CoA + L-carnitine ⇌ CoA + eicosenoylcarnitine(7) | cytosol | 2.3.1.21 | CPT1A or CPT1C or CPT1B | -
MAR02684 | (11Z)-eicosenoyl-CoA + L-carnitine ⇌ CoA + eicosenoylcarnitine(9) | cytosol | 2.3.1.21 | CPT1A or CPT1C or CPT1B | -
MAR02687 | 9-eicosenoyl-CoA + L-carnitine ⇌ CoA + eicosenoylcarnitine(11) | cytosol | 2.3.1.21 | CPT1A or CPT1C or CPT1B | -
MAR02690 | (8Z,11Z)-eicosadienoyl-CoA + L-carnitine ⇌ (8Z,11Z)-eicosadienoylcarnitine + CoA | cytosol | 2.3.1.21 | CPT1A or CPT1C or CPT1B | -
MAR02693 | (5Z,8Z,11Z)-eicosatrienoyl-CoA + L-carnitine ⇌ (5Z,8Z,11Z)-eicosatrienoylcarnitine + CoA | cytosol | 2.3.1.21 | CPT1A or CPT1C or CPT1B | -
MAR02699 | CoA + heneicosanoylcarnitine ⇌ heneicosanoyl-CoA + L-carnitine | cytosol | 2.3.1.21 | CPT1A or CPT1C or CPT1B | -
MAR02702 | CoA + docosanoylcarnitine ⇌ docosanoyl-CoA + L-carnitine | cytosol | 2.3.1.21 | CPT1A or CPT1C or CPT1B | -
MAR02705 | (13Z)-docosenoyl-CoA + L-carnitine ⇌ CoA + docosenoylcarnitine | cytosol | 2.3.1.21 | CPT1A or CPT1C or CPT1B | -
MAR02708 | (11Z)-docosenoyl-CoA + L-carnitine ⇌ CoA + docosenoylcarnitine(11) | cytosol | 2.3.1.21 | CPT1A or CPT1C or CPT1B | -
MAR02711 | CoA + octadecatrienoylcarnitine ⇌ L-carnitine + linolenoyl-CoA | cytosol | 2.3.1.21 | CPT1A or CPT1C or CPT1B | -
MAR02714 | (6Z,9Z,12Z,15Z)-octadecatetraenoyl-CoA + L-carnitine ⇌ (6Z,9Z,12Z,15Z)-octadecatetraenoylcarnitine + CoA | cytosol | 2.3.1.21 | CPT1A or CPT1C or CPT1B | -
MAR02717 | (8Z,11Z,14Z,17Z)-eicosatetraenoyl-CoA + L-carnitine ⇌ (8Z,11Z,14Z,17Z)-eicosatetraenoylcarnitine + CoA | cytosol | 2.3.1.21 | CPT1A or CPT1C or CPT1B | -
MAR02720 | (5Z,8Z,11Z,14Z,17Z)-eicosapentaenoyl-CoA + L-carnitine ⇌ (5Z,8Z,11Z,14Z,17Z)-eicosapentaenoylcarnitine + CoA | cytosol | 2.3.1.21 | CPT1A or CPT1C or CPT1B | -
MAR02726 | (7Z,10Z,13Z,16Z,19Z)-docosapentaenoyl-CoA + L-carnitine ⇌ (7Z,10Z,13Z,16Z,19Z)-docosapentaenoylcarnitine + CoA | cytosol | 2.3.1.21 | CPT1A or CPT1C or CPT1B | -
MAR02730 | (4Z,7Z,10Z,13Z,16Z,19Z)-docosahexaenoyl-CoA + L-carnitine ⇌ CoA + docosahexaenoylcarnitine | cytosol | 2.3.1.21 | CPT1A or CPT1C or CPT1B | -
MAR02733 | (11Z,14Z,17Z)-eicosatrienoyl-CoA + L-carnitine ⇌ (11Z,14Z,17Z)-eicosatrienoylcarnitine + CoA | cytosol | 2.3.1.21 | CPT1A or CPT1C or CPT1B | -
MAR02736 | 13,16,19-docosatrienoyl-CoA + L-carnitine ⇌ 13,16,19-docosatrienoylcarnitine + CoA | cytosol | 2.3.1.21 | CPT1A or CPT1C or CPT1B | -
MAR02739 | 10,13,16,19-docosatetraenoyl-CoA + L-carnitine ⇌ 10,13,16,19-docosatetraenoylcarnitine + CoA | cytosol | 2.3.1.21 | CPT1A or CPT1C or CPT1B | -
palmitoyl-CoA:L-carnitine O-palmitoyltransferase | CoA + linoleic-carnitine ⇌ L-carnitine + linoleoyl-CoA | cytosol | 2.3.1.21 | CPT1A or CPT1C or CPT1B | 1735445, 1988962, 2355017, 6361812, 7892212
MAR02746 | CoA + gamma-linolenoylcarnitine ⇌ gamma-linolenoyl-CoA + L-carnitine | cytosol | 2.3.1.21 | CPT1A or CPT1C or CPT1B | -
MAR02752 | CoA + eicosatrienoylcarnitine ⇌ dihomo-gamma-linolenoyl-CoA + L-carnitine | cytosol | 2.3.1.21 | CPT1A or CPT1C or CPT1B | -
palmitoyl-CoA:L-carnitine O-palmitoyltransferase | arachidonyl-carnitine + CoA ⇌ arachidonyl-CoA + L-carnitine | cytosol | 2.3.1.21 | CPT1A or CPT1C or CPT1B | 1735445, 1988962, 2355017, 6361812, 7892212
MAR02759 | (7Z,10Z,13Z,16Z)-docosatetraenoyl-CoA + L-carnitine ⇌ CoA + ocosatetraenoylcarnitine | cytosol | 2.3.1.21 | CPT1A or CPT1C or CPT1B | -
MAR02762 | (4Z,7Z,10Z,13Z,16Z)-docosapentaenoyl-CoA + L-carnitine ⇌ (4Z,7Z,10Z,13Z,16Z)-docosapentaenoylcarnitine + CoA | cytosol | 2.3.1.21 | CPT1A or CPT1C or CPT1B | -
MAR02768 | (11Z,14Z)-eicosadienoyl-CoA + L-carnitine ⇌ CoA + eicosadienoylcarnitine | cytosol | 2.3.1.21 | CPT1A or CPT1C or CPT1B | -
MAR02771 | (13Z,16Z)-docosadienoyl-CoA + L-carnitine ⇌ (13Z,16Z)-docosadienoylcarnitine + CoA + H+ | cytosol | 2.3.1.21 | CPT1A or CPT1C or CPT1B | -
MAR02774 | 10,13,16-docosatrienoyl-CoA + L-carnitine ⇌ 10,13,16-docosatrienoylcarnitine + CoA | cytosol | 2.3.1.21 | CPT1A or CPT1C or CPT1B | -
MAR02877 | 12,15,18,21-tetracosatetraenoyl-CoA + L-carnitine ⇌ 12,15,18,21-tetracosatetraenoylcarnitine + CoA | cytosol | 2.3.1.21 | CPT1A or CPT1C or CPT1B | -
Octanoyl-CoA:L-carnitine O-octanoyltransferase | CoA + L-octanoylcarnitine ⇌ L-carnitine + octanoyl-CoA | cytosol | 2.3.1.21 | CPT1A or CPT1C or CPT1B | 1735445, 1988962, 2355017, 6361812, 7892212
MAR03521 | 4(R),8-dimethyl-nonanoyl-CoA + L-carnitine ⇌ 4,8-dimethylnonanoylcarnitine + CoA | cytosol | - | - | -
MAR08419 | 2(S),6-dimethyl-heptanoyl-CoA + L-carnitine ⇌ 2,6-dimethylheptanoyl-carnitine + CoA | cytosol | - | - | -